Gut microbiome atlas model msp_0357: Benzoate degradation
Organism: [Clostridium] sp. CAG:169 (metagenomic species pangenome msp_0357)
3 reactions.
The model file names no subsystems; reactions are grouped by the subsystem or pathway that their identifiers have in BiGG, VMH, KEGG or MetaCyc, so a group may be only a fragment of its pathway.

- 4-Carboxy-4-hydroxy-2-oxoadipate -> Pyruvate + Oxaloacetate in the cytosol. 4-Hydroxy-4-carboxymethyl-2-oxoglutarate pyruvate-lyase (EC 4.1.3.17), no gene assigned.
- 2 Pyruvate -> Parapyruvate in the cytosol. 4-Hydroxy-4-methyl-2-oxoglutarate pyruvate-lyase (EC 4.1.3.17), no gene assigned.
- H2O + 3-oxoadipate-enol-lactone -> H+ + 3-Oxoadipate in the cytosol. 4-Carboxymethylbut-3-en-4-olide enol-lactonohydrolase (EC 3.1.1.24), no gene assigned.